One subsystem of metaCyc (sthiele/pyasp), a genome-scale metabolic model of an organism or community that the file does not name: 3 reactions.
The model file names no subsystems; reactions are grouped by the subsystem or pathway that their identifiers have in BiGG, VMH, KEGG or MetaCyc, so a group may be only a fragment of its pathway.

- 7,8-dihydroneopterin triphosphate: C9H12N5O13P3 ⇌ 7,8-dihydromonapterin triphosphate: C9H12N5O13P3 in the CCO-CYTOSOL. dihydroneopterin triphosphate 2'-epimerase, no gene assigned.
- 7,8-dihydromonapterin triphosphate: C9H12N5O13P3 + 3 H2O: H2O ⇌ 2 H+: H + 7,8-dihydromonapterin: C9H13N5O4 + 3 phosphate: HO4P in the CCO-CYTOSOL. RXN0-6368, no gene assigned.
- H+: H + 7,8-dihydromonapterin: C9H13N5O4 + NADPH: C21H26N7O17P3 ⇌ tetrahydromonapterin: C9H15N5O4 + NADP+: C21H25N7O17P3 in the CCO-CYTOSOL. RXN0-6367, no gene assigned.

Subsystem: tetrahydromonapterin biosynthesis